Pathway: Metabolic pathways - Lactiplantibacillus plantarum subsp. plantarum P-8 (part 4 of 4)
KEGG pathway lpr01100
Organism: Lactiplantibacillus plantarum subsp. plantarum P-8 (Prokaryotes > Bacteria > Bacilli > Lactiplantibacillus)
The steps and any description are KEGG's general ones. This genome's genes are matched to them by orthology.

[Further reactions]
Indole <=> L-Tryptophan. L-Serine + Indole <=> L-Tryptophan + H2O (R00674, EC 4.2.1.20). Catalysed by tryptophan synthase alpha chain: LBP_cg1268; tryptophan synthase beta chain: LBP_cg1267.
Pyridoxamine phosphate <=> Pyridoxamine. ATP + Pyridoxamine <=> ADP + Pyridoxamine phosphate (R02493, EC 2.7.1.35). Catalysed by pyridoxine kinase: LBP_cg0655.
D-Gluconic acid <=> 6-Phospho-D-gluconate. ATP + D-Gluconic acid <=> ADP + 6-Phospho-D-gluconate (R01737, EC 2.7.1.12). Catalysed by gluconokinase: LBP_cg0953.
O-Phospho-L-serine <=> L-Cysteine. O-Phospho-L-serine + Hydrogen sulfide <=> L-Cysteine + Orthophosphate (R07274, EC 2.5.1.47). Catalysed by cysteine synthase: LBP_cg0220.
Thymidine <=> dTMP. ATP + Thymidine <=> ADP + dTMP (R01567, EC 2.7.1.21). Catalysed by thymidine kinase: LBP_cg1955.
Biotin <=> Biotinyl-5'-AMP. ATP + Biotin <=> Diphosphate + Biotinyl-5'-AMP (R01074, EC 6.3.4.15). Catalysed by BirA family transcriptional regulator, biotin operon repressor / biotin---[acetyl-CoA-carboxylase] ligase: LBP_cg0296, LBP_cg0648.
Biotinyl-5'-AMP <=> Holo-[carboxylase]. Biotinyl-5'-AMP + Apo-[carboxylase] <=> AMP + Holo-[carboxylase] (R05145, EC 6.3.4.15). Catalysed by BirA family transcriptional regulator, biotin operon repressor / biotin---[acetyl-CoA-carboxylase] ligase: LBP_cg0296, LBP_cg0648.
HCO3- <=> CO2. HCO3- + H+ <=> CO2 + H2O (R10092, EC 4.2.1.1). Catalysed by carbonic anhydrase: LBP_cg2239.
Starch <=> Dextrin. Starch <=> Dextrin + Maltose (R02112, EC 3.2.1.1, 3.2.1.133). Catalysed by alpha-amylase: LBP_cg0152; cyclomaltodextrinase / maltogenic alpha-amylase / neopullulanase: LBP_cg2257.
Cyclomaltodextrin <=> Maltodextrin. Cyclomaltodextrin + H2O <=> Maltodextrin (R03122, EC 3.2.1.54). Catalysed by cyclomaltodextrinase / maltogenic alpha-amylase / neopullulanase: LBP_cg2257.
Maltodextrin <=> Maltose. Maltodextrin + H2O <=> Maltose (R11262, EC 3.2.1.1, 3.2.1.133). Catalysed by alpha-amylase: LBP_cg0152; cyclomaltodextrinase / maltogenic alpha-amylase / neopullulanase: LBP_cg2257.
Maltose <=> D-Glucose. Maltose + H2O <=> 2 D-Glucose (R00028, EC 3.2.1.20). Catalysed by alpha-glucosidase: LBP_cg0146, LBP_cg2622, LBP_cg2862.
Maltose <=> D-Glucose. Maltose + Orthophosphate <=> D-Glucose + beta-D-Glucose 1-phosphate (R01555, EC 2.4.1.8). Catalysed by maltose phosphorylase: LBP_cg0154, LBP_cg1332.
Tetrahydrobiopterin <=> 7,8-Dihydrobiopterin. Tetrahydrobiopterin + NADP+ <=> 7,8-Dihydrobiopterin + NADPH + H+ (R11765, EC 1.5.1.3). Catalysed by dihydrofolate reductase: LBP_cg1452.
Naringenin 7-O-beta-D-glucoside <=> Naringin. Naringin + H2O <=> Naringenin 7-O-beta-D-glucoside + beta-L-Rhamnose (R13064, EC 3.2.1.40). Catalysed by alpha-L-rhamnosidase: LBP_cg2817, LBP_cg2819.
N-Acetylneuraminate <=> N-Acetyl-D-mannosamine. N-Acetylneuraminate <=> N-Acetyl-D-mannosamine + Pyruvate (R01811, EC 4.1.3.3). Catalysed by N-acetylneuraminate lyase: LBP_cg2890.
Reduced FMN <=> FMN. Reduced FMN + NADP+ <=> FMN + NADPH + H+ (R05706, EC 1.5.1.38). Catalysed by FMN reductase (NADPH): LBP_cg0627.
2-Hydroxyhepta-2,4-dienedioate <=> 2,4-Dihydroxyhept-2-enedioate. 2-Hydroxyhepta-2,4-dienedioate + H2O <=> 2,4-Dihydroxyhept-2-enedioate (R06897, EC 4.2.1.-). Catalysed by 2-oxo-hept-3-ene-1,7-dioate hydratase: LBP_cg2933.
2-Oxohept-3-enedioate <=> 2,4-Dihydroxyhept-2-enedioate. 2-Oxohept-3-enedioate + H2O <=> 2,4-Dihydroxyhept-2-enedioate (R04132, EC 4.2.1.-). Catalysed by 2-oxo-hept-3-ene-1,7-dioate hydratase: LBP_cg2933.
Propanoate <=> Propanoyl phosphate. ATP + Propanoate <=> ADP + Propanoyl phosphate (R01353, EC 2.7.2.1). Catalysed by acetate kinase: LBP_cg0183, LBP_cg0269, LBP_cg1835.
D-Tagatose 6-phosphate <=> D-Tagatose 1,6-bisphosphate. D-Tagatose 6-phosphate + ATP <=> D-Tagatose 1,6-bisphosphate + ADP (R03236, EC 2.7.1.11). Catalysed by 6-phosphofructokinase 1: LBP_cg1477.
D-Tagatose 6-phosphate <=> D-Tagatose 1,6-bisphosphate. CTP + D-Tagatose 6-phosphate <=> CDP + D-Tagatose 1,6-bisphosphate (R03237, EC 2.7.1.11). Catalysed by 6-phosphofructokinase 1: LBP_cg1477.
D-Tagatose 6-phosphate <=> D-Tagatose 1,6-bisphosphate. UTP + D-Tagatose 6-phosphate <=> UDP + D-Tagatose 1,6-bisphosphate (R03238, EC 2.7.1.11). Catalysed by 6-phosphofructokinase 1: LBP_cg1477.
D-Tagatose 6-phosphate <=> D-Tagatose 1,6-bisphosphate. ITP + D-Tagatose 6-phosphate <=> IDP + D-Tagatose 1,6-bisphosphate (R03239, EC 2.7.1.11). Catalysed by 6-phosphofructokinase 1: LBP_cg1477.
myo-Inositol 4-phosphate <=> myo-Inositol. myo-Inositol 4-phosphate + H2O <=> myo-Inositol + Orthophosphate (R01186, EC 3.1.3.25). Catalysed by myo-inositol-1(or 4)-monophosphatase: LBP_cg1752.
Glycerone <=> Glycerone phosphate. Phosphoenolpyruvate + Glycerone <=> Pyruvate + Glycerone phosphate (R01012, EC 2.7.1.121). Catalysed by phosphoenolpyruvate---glycerone phosphotransferase subunit DhaK: LBP_cg0140, LBP_p4g014; phosphoenolpyruvate---glycerone phosphotransferase subunit DhaL: LBP_cg0141, LBP_p4g013; phosphoenolpyruvate---glycerone phosphotransferase subunit DhaM: LBP_cg0142, LBP_p4g012.
3,4-Dihydroxymandelaldehyde <=> 3,4-Dihydroxyphenylethyleneglycol. 3,4-Dihydroxyphenylethyleneglycol + NAD+ <=> 3,4-Dihydroxymandelaldehyde + NADH + H+ (R04880, EC 1.1.1.1). Catalysed by alcohol dehydrogenase: LBP_cg0069; acetaldehyde dehydrogenase / alcohol dehydrogenase: LBP_cg0288, LBP_cg2927.
3'-Phosphoadenylyl sulfate <=> Adenylyl sulfate. 3'-Phosphoadenylyl sulfate + H2O <=> Adenylyl sulfate + Orthophosphate (R00508, EC 3.1.3.7). Catalysed by bifunctional oligoribonuclease and PAP phosphatase NrnA: LBP_cg1051, LBP_cg1869.
Galactitol <=> Galactitol 1-phosphate. Galactitol + Protein N(pi)-phospho-L-histidine <=> Galactitol 1-phosphate + Protein histidine (R05570, EC 2.7.1.200). Catalysed by galactitol PTS system EIIA component: LBP_cg2878; galactitol PTS system EIIB component: LBP_cg2877; galactitol PTS system EIIC component: LBP_cg2876.
Lactose <=> alpha-D-Glucose + D-Galactose. Lactose + H2O <=> alpha-D-Glucose + D-Galactose (R01678, EC 3.2.1.23). Catalysed by beta-galactosidase: LBP_cg2830, LBP_cg2831, LBP_p2g004, LBP_p2g005.
Raffinose <=> Sucrose. Raffinose + H2O <=> D-Galactose + Sucrose (R01103, EC 3.2.1.22). Catalysed by alpha-galactosidase: LBP_cg0159, LBP_cg2832, LBP_p2g003.
Raffinose <=> Melibiose. Raffinose + H2O <=> Melibiose + D-Fructose (R02410, EC 3.2.1.26). Catalysed by beta-fructofuranosidase: LBP_cg0161.
Melibiose <=> D-Glucose. Melibiose + H2O <=> D-Galactose + D-Glucose (R01101, EC 3.2.1.22). Catalysed by alpha-galactosidase: LBP_cg0159, LBP_cg2832, LBP_p2g003.
Stachyose <=> D-Gal alpha 1->6D-Gal alpha 1->6D-Glucose. Stachyose + H2O <=> D-Gal alpha 1->6D-Gal alpha 1->6D-Glucose + D-Fructose (R03635, EC 3.2.1.26). Catalysed by beta-fructofuranosidase: LBP_cg0161.
D-Gal alpha 1->6D-Gal alpha 1->6D-Glucose <=> D-Galactose. D-Gal alpha 1->6D-Gal alpha 1->6D-Glucose + H2O <=> D-Galactose + Melibiose (R05549, EC 3.2.1.22). Catalysed by alpha-galactosidase: LBP_cg0159, LBP_cg2832, LBP_p2g003.
Raffinose <=> Stachyose. Stachyose + H2O <=> Raffinose + D-Galactose (R03634, EC 3.2.1.22). Catalysed by alpha-galactosidase: LBP_cg0159, LBP_cg2832, LBP_p2g003.
sn-Glycerol 3-phosphate <=> Glycerone phosphate. sn-Glycerol 3-phosphate + NAD+ <=> Glycerone phosphate + NADH + H+ (R00842, EC 1.1.1.94). Catalysed by glycerol-3-phosphate dehydrogenase (NAD(P)+): LBP_cg0562.
sn-Glycerol 3-phosphate <=> Glycerone phosphate. sn-Glycerol 3-phosphate + NADP+ <=> Glycerone phosphate + NADPH + H+ (R00844, EC 1.1.1.94). Catalysed by glycerol-3-phosphate dehydrogenase (NAD(P)+): LBP_cg0562.
sn-Glycerol 3-phosphate <=> Glycerone phosphate. sn-Glycerol 3-phosphate + Oxygen <=> Glycerone phosphate + Hydrogen peroxide (R00846, EC 1.1.3.21). Catalysed by alpha-glycerophosphate oxidase: LBP_cg0327.
sn-Glycerol 3-phosphate <=> Glycerol. ATP + Glycerol <=> ADP + sn-Glycerol 3-phosphate (R00847, EC 2.7.1.30). Catalysed by glycerol kinase: LBP_cg0326, LBP_cg0631.
sn-Glycerol 3-phosphate <=> 1-Acyl-sn-glycerol 3-phosphate. Acyl phosphate + sn-Glycerol 3-phosphate <=> 1-Acyl-sn-glycerol 3-phosphate + Orthophosphate (R12241, EC 2.3.1.275). Catalysed by acyl phosphate:glycerol-3-phosphate acyltransferase: LBP_cg1431.
1,2-Diacyl-sn-glycerol <=> Phosphatidate. ATP + 1,2-Diacyl-sn-glycerol <=> ADP + Phosphatidate (R02240, EC 2.7.1.107). Catalysed by diacylglycerol kinase (ATP): LBP_cg0912.
1,2-Diacyl-sn-glycerol <=> 3-D-Glucosyl-1,2-diacylglycerol. UDP-glucose + 1,2-Diacyl-sn-glycerol <=> UDP + 3-D-Glucosyl-1,2-diacylglycerol (R02689, EC 2.4.1.336). Catalysed by 1,2-diacylglycerol 3-beta-glucosyltransferase: LBP_cg1420.
Diglucosyldiacylglycerol <=> Glycerophosphoglycoglycerolipid. Phosphatidylglycerol + Diglucosyldiacylglycerol <=> 1,2-Diacyl-sn-glycerol + Glycerophosphoglycoglycerolipid (R05081, EC 2.7.8.20). Catalysed by lipoteichoic acid synthase: LBP_cg0981, LBP_cg2125.
1,2-Diacyl-sn-glycerol <=> 1,2-Diacyl-3-alpha-D-glucosyl-sn-glycerol. UDP-glucose + 1,2-Diacyl-sn-glycerol <=> UDP + 1,2-Diacyl-3-alpha-D-glucosyl-sn-glycerol (R10850, EC 2.4.1.337). Catalysed by 1,2-diacylglycerol 3-alpha-glucosyltransferase: LBP_cg0975.
alpha-Kojibiosyldiacylglycerol <=> Glycerophosphoglycoglycerolipid. Phosphatidylglycerol + alpha-Kojibiosyldiacylglycerol <=> 1,2-Diacyl-sn-glycerol + Glycerophosphoglycoglycerolipid (R10849, EC 2.7.8.20). Catalysed by lipoteichoic acid synthase: LBP_cg0981, LBP_cg2125.
N-Acetyl-D-glucosamine 6-phosphate <=> D-Glucosamine 6-phosphate. N-Acetyl-D-glucosamine 6-phosphate + H2O <=> D-Glucosamine 6-phosphate + Acetate (R02059, EC 3.5.1.25). Catalysed by N-acetylglucosamine-6-phosphate deacetylase: LBP_cg0453.
N-Acetyl-D-glucosamine 6-phosphate <=> N-Acetyl-D-mannosamine 6-phosphate (R02087, EC 5.1.3.9). Catalysed by N-acylglucosamine-6-phosphate 2-epimerase: LBP_cg2891.
N-Acetyl-D-glucosamine 6-phosphate <=> N-Acetylmuramic acid 6-phosphate. (R)-Lactate + N-Acetyl-D-glucosamine 6-phosphate <=> N-Acetylmuramic acid 6-phosphate + H2O (R08555, EC 4.2.1.126). Catalysed by N-acetylmuramic acid 6-phosphate etherase: LBP_cg2849.
Taurocholate <=> Cholic acid. Taurocholate + H2O <=> Cholic acid + Taurine (R02797, EC 3.5.1.24). Catalysed by choloylglycine hydrolase: LBP_cg2864.
Glycocholate <=> Cholic acid. Glycocholate + H2O <=> Cholic acid + Glycine (R05835, EC 3.5.1.24). Catalysed by choloylglycine hydrolase: LBP_cg2864.
Lactosylceramide <=> Globotriaosylceramide. H2O + Globotriaosylceramide <=> D-Galactose + Lactosylceramide (R05961, EC 3.2.1.22). Catalysed by alpha-galactosidase: LBP_cg0159, LBP_cg2832, LBP_p2g003.
CDP-diacylglycerol <=> Phosphatidylglycerophosphate. CDP-diacylglycerol + sn-Glycerol 3-phosphate <=> CMP + Phosphatidylglycerophosphate (R01801, EC 2.7.8.5). Catalysed by CDP-diacylglycerol---glycerol-3-phosphate 3-phosphatidyltransferase: LBP_cg1888.
Phosphatidylglycerophosphate <=> Phosphatidylglycerol. Phosphatidylglycerophosphate + H2O <=> Phosphatidylglycerol + Orthophosphate (R02029, EC 3.1.3.27). Catalysed by phosphatidylglycerophosphatase: LBP_cg1155.
Cardiolipin <=> Phosphatidylglycerol. 2 Phosphatidylglycerol <=> Cardiolipin + Glycerol (R07390, EC 2.7.8.-). Catalysed by cardiolipin synthase A/B: LBP_cg2672.
D-Glucose 6-phosphate <=> D-Glucose. ATP + D-Glucose <=> ADP + D-Glucose 6-phosphate (R00299, EC 2.7.1.2). Catalysed by glucokinase: LBP_cg1193.
D-Glucose 6-phosphate <=> D-Fructose 6-phosphate (R00771, EC 5.3.1.9). Catalysed by glucose-6-phosphate isomerase: LBP_cg2054.
Lactosylceramide <=> Glucosylceramide. Lactosylceramide + H2O <=> Glucosylceramide + D-Galactose (R03355, EC 3.2.1.23). Catalysed by beta-galactosidase: LBP_cg2830, LBP_cg2831, LBP_p2g004, LBP_p2g005.
Cys-Gly <=> Glycine + L-Cysteine. Cys-Gly + H2O <=> L-Cysteine + Glycine (R00899, EC 3.4.11.2). Catalysed by aminopeptidase N: LBP_cg0730.
R-S-Cysteinylglycine <=> S-Substituted L-cysteine. R-S-Cysteinylglycine + H2O <=> S-Substituted L-cysteine + Glycine (R04951, EC 3.4.11.2). Catalysed by aminopeptidase N: LBP_cg0730.
Glutathione disulfide <=> Glutathione. 2 Glutathione + NADP+ <=> Glutathione disulfide + NADPH + H+ (R00115, EC 1.8.1.7). Catalysed by glutathione reductase (NADPH): LBP_cg0325, LBP_cg0955, LBP_cg1418, LBP_cg2666.
Glutathione disulfide <=> Glutathione. Hydrogen peroxide + 2 Glutathione <=> Glutathione disulfide + 2 H2O (R00274, EC 1.11.1.9). Catalysed by glutathione peroxidase: LBP_cg0196.
Peptide <=> L-Proline. Peptide + H2O <=> L-Proline + Peptide (R00135, EC 3.4.11.5). Catalysed by proline iminopeptidase: LBP_cg0075, LBP_cg0647.
(R,R)-Tartaric acid <=> Oxaloacetate. (R,R)-Tartaric acid <=> Oxaloacetate + H2O (R00339, EC 4.2.1.32). Catalysed by L(+)-tartrate dehydratase alpha subunit: LBP_cg0863; L(+)-tartrate dehydratase beta subunit: LBP_cg0862.
L-Asparagine <=> L-Aspartate. ATP + L-Aspartate + Ammonia <=> AMP + Diphosphate + L-Asparagine (R00483, EC 6.3.1.1). Catalysed by aspartate--ammonia ligase: LBP_cg0754.
L-Asparagine <=> L-Aspartate. L-Asparagine + H2O <=> L-Aspartate + Ammonia (R00485, EC 3.5.1.1). Catalysed by L-asparaginase: LBP_cg2241.
L-Asparagine <=> L-Aspartate. ATP + L-Aspartate + L-Glutamine + H2O <=> AMP + Diphosphate + L-Asparagine + L-Glutamate (R00578, EC 6.3.5.4). Catalysed by asparagine synthase (glutamine-hydrolysing): LBP_cg0773, LBP_cg2524.
ITP <=> IMP. ITP + H2O <=> IMP + Diphosphate (R00720, EC 3.6.1.66). Catalysed by XTP/dITP diphosphohydrolase: LBP_cg1858, LBP_cg2690.
ITP <=> IDP. ATP + IDP <=> ADP + ITP (R00722, EC 2.7.4.6). Catalysed by nucleoside-diphosphate kinase: LBP_cg0215.
Ethanol <=> Acetaldehyde. Ethanol + NAD+ <=> Acetaldehyde + NADH + H+ (R00754, EC 1.1.1.1). Catalysed by alcohol dehydrogenase: LBP_cg0069; acetaldehyde dehydrogenase / alcohol dehydrogenase: LBP_cg0288, LBP_cg2927.
D-Sorbitol <=> D-Fructose. D-Sorbitol + NAD+ <=> D-Fructose + NADH + H+ (R00875, EC 1.1.1.14). Catalysed by L-iditol 2-dehydrogenase: LBP_cg2875.
D-Ribose <=> D-Ribose 5-phosphate. ATP + D-Ribose <=> ADP + D-Ribose 5-phosphate (R01051, EC 2.7.1.15). Catalysed by ribokinase: LBP_cg1844, LBP_cg2920.
ADP-ribose <=> D-Ribose 5-phosphate. ADP-ribose + H2O <=> AMP + D-Ribose 5-phosphate (R01054, EC 3.6.1.13, 3.6.1.-). Catalysed by ADP-ribose diphosphatase: LBP_cg1780, LBP_cg2262.
Butanal <=> Butanoyl-CoA. Butanal + CoA + NAD+ <=> Butanoyl-CoA + NADH + H+ (R01172, EC 1.2.1.10). Catalysed by acetaldehyde dehydrogenase / alcohol dehydrogenase: LBP_cg0288, LBP_cg2927.
O-Acetyl-L-homoserine <=> L-Homocysteine. O-Acetyl-L-homoserine + Hydrogen sulfide <=> L-Homocysteine + Acetate (R01287, EC 2.5.1.49). Catalysed by O-acetylhomoserine (thiol)-lyase: LBP_cg2088.
2-Oxosuccinamate <=> Oxaloacetate. 2-Oxosuccinamate + H2O <=> Oxaloacetate + Ammonia (R00348, EC 3.5.1.3). Catalysed by omega-amidase: LBP_cg0344.
Acyl-[acyl-carrier protein] <=> trans-2,3-Dehydroacyl-[acyl-carrier protein]. Acyl-[acyl-carrier protein] + NADP+ <=> trans-2,3-Dehydroacyl-[acyl-carrier protein] + NADPH + H+ (R01404, EC 1.3.1.10). Catalysed by enoyl-[acyl-carrier protein] reductase I: LBP_cg1290.
Pyridoxal <=> Pyridoxine. Pyridoxine + NADP+ <=> Pyridoxal + NADPH + H+ (R01708, EC 1.1.1.65). Catalysed by pyridoxine 4-dehydrogenase: LBP_cg0117.
O-Acetyl-L-homoserine <=> L-Homoserine. Acetyl-CoA + L-Homoserine <=> CoA + O-Acetyl-L-homoserine (R01776, EC 2.3.1.31). Catalysed by homoserine O-succinyltransferase/O-acetyltransferase: LBP_cg2089.
O-Acetyl-L-homoserine <=> L-Homocysteine. O-Acetyl-L-homoserine + Thiosulfate + Thioredoxin + H+ <=> L-Homocysteine + Sulfite + Thioredoxin disulfide + Acetate (R02026). Catalysed by cystathionine gamma-synthase: LBP_cg2161; O-acetylhomoserine (thiol)-lyase: LBP_cg2088.
D-Mannitol 1-phosphate <=> D-Fructose 6-phosphate. D-Mannitol 1-phosphate + NAD+ <=> D-Fructose 6-phosphate + NADH + H+ (R00758, EC 1.1.1.17). Catalysed by mannitol-1-phosphate 5-dehydrogenase: LBP_cg0209.
Nicotinamide D-ribonucleotide <=> NAD+. NAD+ + H2O <=> AMP + Nicotinamide D-ribonucleotide (R00103, EC 3.6.1.22). Catalysed by NAD+ diphosphatase: LBP_cg2546.
Nicotinamide D-ribonucleotide <=> NAD+. ATP + Nicotinamide D-ribonucleotide <=> Diphosphate + NAD+ (R00137, EC 2.7.7.18). Catalysed by nicotinate-nucleotide adenylyltransferase: LBP_cg1158.
Propane-1-ol <=> Propanal. Propane-1-ol + NAD+ <=> Propanal + NADH + H+ (R02377, EC 1.1.1.202). Catalysed by 1,3-propanediol dehydrogenase: LBP_cg2496.
Deoxyuridine <=> dUMP. ATP + Deoxyuridine <=> ADP + dUMP (R02099, EC 2.7.1.21). Catalysed by thymidine kinase: LBP_cg1955.
Mannitol <=> D-Mannitol 1-phosphate. Protein N(pi)-phospho-L-histidine + Mannitol <=> Protein histidine + D-Mannitol 1-phosphate (R02704, EC 2.7.1.197). Catalysed by mannitol PTS system EIIA component: LBP_cg0208; mannitol PTS system EIICBA or EIICB component: LBP_cg0206.
beta-D-Fructose 6-phosphate <=> alpha-D-Glucose 6-phosphate. alpha-D-Glucose 6-phosphate <=> beta-D-Fructose 6-phosphate (R02740, EC 5.3.1.9). Catalysed by glucose-6-phosphate isomerase: LBP_cg2054.
2-Deoxy-D-ribose 5-phosphate <=> Deoxyribose. 2-Deoxy-D-ribose 5-phosphate + ADP <=> Deoxyribose + ATP (R02750, EC 2.7.1.15). Catalysed by ribokinase: LBP_cg1844, LBP_cg2920.
3-Oxoacyl-[acyl-carrier protein] <=> (3R)-3-Hydroxyacyl-[acyl-carrier protein]. (3R)-3-Hydroxyacyl-[acyl-carrier protein] + NADP+ <=> 3-Oxoacyl-[acyl-carrier protein] + NADPH + H+ (R02767, EC 1.1.1.100). Catalysed by 3-oxoacyl-[acyl-carrier protein] reductase: LBP_cg1283, LBP_cg2264.
(3R)-3-Hydroxyacyl-[acyl-carrier protein] <=> trans-2,3-Dehydroacyl-[acyl-carrier protein]. (3R)-3-Hydroxyacyl-[acyl-carrier protein] <=> trans-2,3-Dehydroacyl-[acyl-carrier protein] + H2O (R10208, EC 4.2.1.59). Catalysed by 3-hydroxyacyl-[acyl-carrier-protein] dehydratase: LBP_cg1279, LBP_cg1286.
UDP-N-acetylmuramoyl-L-alanine <=> UDP-N-acetylmuramoyl-L-alanyl-D-glutamate. ATP + UDP-N-acetylmuramoyl-L-alanine + D-Glutamate <=> ADP + Orthophosphate + UDP-N-acetylmuramoyl-L-alanyl-D-glutamate (R02783, EC 6.3.2.9). Catalysed by UDP-N-acetylmuramoylalanine--D-glutamate ligase: LBP_cg1791.
UDP-N-acetylmuramoyl-L-alanyl-gamma-D-glutamyl-L-lysine <=> UDPMurNAc(oyl-L-Ala-D-gamma-Glu-L-Lys-D-Ala-D-Ala). ATP + UDP-N-acetylmuramoyl-L-alanyl-gamma-D-glutamyl-L-lysine + D-Alanyl-D-alanine <=> ADP + Orthophosphate + UDPMurNAc(oyl-L-Ala-D-gamma-Glu-L-Lys-D-Ala-D-Ala) (R04573, EC 6.3.2.10). Catalysed by UDP-N-acetylmuramoyl-tripeptide--D-alanyl-D-alanine ligase: LBP_cg0409.
UDPMurNAc(oyl-L-Ala-D-gamma-Glu-L-Lys-D-Ala-D-Ala) <=> MurAc(oyl-L-Ala-D-gamma-Glu-L-Lys-D-Ala-D-Ala)-diphospho-undecaprenol. UDPMurNAc(oyl-L-Ala-D-gamma-Glu-L-Lys-D-Ala-D-Ala) + di-trans,poly-cis-Undecaprenyl phosphate <=> UMP + MurAc(oyl-L-Ala-D-gamma-Glu-L-Lys-D-Ala-D-Ala)-diphospho-undecaprenol (R05629, EC 2.7.8.13). Catalysed by phospho-N-acetylmuramoyl-pentapeptide-transferase: LBP_cg1792.
MurAc(oyl-L-Ala-D-gamma-Glu-L-Lys-D-Ala-D-Ala)-diphospho-undecaprenol <=> Undecaprenyl-diphospho-N-acetylmuramoyl-(N-acetylglucosamine)-L-alanyl-gamma-D-glutamyl-L-lysyl-D-alanyl-D-alanine. MurAc(oyl-L-Ala-D-gamma-Glu-L-Lys-D-Ala-D-Ala)-diphospho-undecaprenol + UDP-N-acetyl-alpha-D-glucosamine <=> Undecaprenyl-diphospho-N-acetylmuramoyl-(N-acetylglucosamine)-L-alanyl-gamma-D-glutamyl-L-lysyl-D-alanyl-D-alanine + UDP (R05662, EC 2.4.1.227). Catalysed by UDP-N-acetylglucosamine--N-acetylmuramyl-(pentapeptide) pyrophosphoryl-undecaprenol N-acetylglucosamine transferase: LBP_cg1790.
Undecaprenyl-diphospho-N-acetylmuramoyl-(N-acetylglucosamine)-L-alanyl-gamma-D-glutamyl-L-lysyl-D-alanyl-D-alanine <=> Undecaprenyl-diphospho-N-acetylmuramoyl-(N-acetylglucosamine)-L-alanyl-D-isoglutaminyl-L-lysyl-D-alanyl-D-alanine. ATP + Undecaprenyl-diphospho-N-acetylmuramoyl-(N-acetylglucosamine)-L-alanyl-gamma-D-glutamyl-L-lysyl-D-alanyl-D-alanine + Ammonia <=> ADP + Orthophosphate + Undecaprenyl-diphospho-N-acetylmuramoyl-(N-acetylglucosamine)-L-alanyl-D-isoglutaminyl-L-lysyl-D-alanyl-D-alanine (R05030, EC 6.3.5.13). Catalysed by lipid II isoglutaminyl synthase (glutamine-hydrolysing): LBP_cg1957; lipid II isoglutaminyl synthase (glutamine-hydrolysing): LBP_cg1956.
XTP <=> Xanthosine 5'-phosphate. XTP + H2O <=> Xanthosine 5'-phosphate + Diphosphate (R02720, EC 3.6.1.66). Catalysed by XTP/dITP diphosphohydrolase: LBP_cg1858, LBP_cg2690.
Pantetheine <=> Pantetheine 4'-phosphate. ATP + Pantetheine <=> ADP + Pantetheine 4'-phosphate (R02971, EC 2.7.1.33). Catalysed by type I pantothenate kinase: LBP_cg0695.
3-Mercaptolactate <=> Mercaptopyruvate. 3-Mercaptolactate + NAD+ <=> Mercaptopyruvate + NADH + H+ (R03104, EC 1.1.1.27). Catalysed by L-lactate dehydrogenase: LBP_cg0308, LBP_cg0430, LBP_cg0871, LBP_cg0949, LBP_cg1927.
UDP-N-acetylmuramoyl-L-alanine <=> UDP-N-acetylmuramate. ATP + UDP-N-acetylmuramate + L-Alanine <=> ADP + Orthophosphate + UDP-N-acetylmuramoyl-L-alanine (R03193, EC 6.3.2.8). Catalysed by UDP-N-acetylmuramate--alanine ligase: LBP_cg1126.
O-Acetyl-L-homoserine <=> L-Cystathionine. O-Acetyl-L-homoserine + L-Cysteine <=> L-Cystathionine + Acetate (R03217, EC 2.5.1.48). Catalysed by cystathionine gamma-synthase: LBP_cg2161.
3-Hydroxyphenylacetate <=> 3,4-Dihydroxyphenylacetate. 3-Hydroxyphenylacetate + Oxygen + NADH + H+ <=> 3,4-Dihydroxyphenylacetate + NAD+ + H2O (R03299, EC 1.14.14.9). Catalysed by 4-hydroxyphenylacetate 3-monooxygenase: LBP_cg0058.
2-Carboxy-2,5-dihydro-5-oxofuran-2-acetate <=> 2-Oxo-2,3-dihydrofuran-5-acetate. 2-Carboxy-2,5-dihydro-5-oxofuran-2-acetate <=> 2-Oxo-2,3-dihydrofuran-5-acetate + CO2 (R03470, EC 4.1.1.44). Catalysed by 4-carboxymuconolactone decarboxylase: LBP_cg2336.
2',3'-Cyclic AMP <=> 3'-AMP. 2',3'-Cyclic AMP + H2O <=> 3'-AMP (R03537, EC 3.1.4.16). Catalysed by 2',3'-cyclic-nucleotide 2'-phosphodiesterase / 3'-nucleotidase: LBP_cg2758; 2',3'-cyclic-nucleotide 2'-phosphodiesterase: LBP_cg1884.
3'-AMP <=> Adenosine. 3'-AMP + H2O <=> Adenosine + Orthophosphate (R01562, EC 3.1.3.6). Catalysed by 2',3'-cyclic-nucleotide 2'-phosphodiesterase / 3'-nucleotidase: LBP_cg2758.
2',3'-Cyclic UMP <=> 3'-UMP. 2',3'-Cyclic UMP + H2O <=> 3'-UMP (R03538, EC 3.1.4.16). Catalysed by 2',3'-cyclic-nucleotide 2'-phosphodiesterase / 3'-nucleotidase: LBP_cg2758; 2',3'-cyclic-nucleotide 2'-phosphodiesterase: LBP_cg1884.
3'-UMP <=> Uridine. 3'-UMP + H2O <=> Uridine + Orthophosphate (R01877, EC 3.1.3.6). Catalysed by 2',3'-cyclic-nucleotide 2'-phosphodiesterase / 3'-nucleotidase: LBP_cg2758.
Carbamate <=> Carbamoyl phosphate. ATP + Carbamate <=> ADP + Carbamoyl phosphate (R01395, EC 6.3.5.5). Catalysed by carbamoyl-phosphate synthase large subunit: LBP_cg0420, LBP_cg1382, LBP_cg2210; carbamoyl-phosphate synthase small subunit: LBP_cg0421, LBP_cg1381, LBP_cg2211.
L-Selenocysteine <=> L-Alanine + Hydrogen selenide. L-Selenocysteine + Reduced acceptor <=> Hydrogen selenide + L-Alanine + Acceptor (R03599, EC 4.4.1.16). Catalysed by cysteine desulfurase / selenocysteine lyase: LBP_cg1132.
Phylloquinone <=> Phylloquinol. Phylloquinone + NADH + H+ <=> Phylloquinol + NAD+ (R03816, EC 1.6.5.2). Catalysed by NAD(P)H dehydrogenase (quinone): LBP_cg2630.
Glutaminyl-tRNA <=> L-Glutamyl-tRNA(Gln). Glutaminyl-tRNA + L-Glutamate + Orthophosphate + ADP <=> L-Glutamyl-tRNA(Gln) + L-Glutamine + ATP + H2O (R03905, EC 6.3.5.7). Catalysed by aspartyl-tRNA(Asn)/glutamyl-tRNA(Gln) amidotransferase subunit A: LBP_cg0910; aspartyl-tRNA(Asn)/glutamyl-tRNA(Gln) amidotransferase subunit B: LBP_cg0911; aspartyl-tRNA(Asn)/glutamyl-tRNA(Gln) amidotransferase subunit C: LBP_cg0909.
L-Glutamyl-tRNA(Gln) <=> L-Glutamate. ATP + L-Glutamate + tRNA(Gln) <=> AMP + Diphosphate + L-Glutamyl-tRNA(Gln) (R03651, EC 6.1.1.24). Catalysed by nondiscriminating glutamyl-tRNA synthetase: LBP_cg0489.
2',3'-Cyclic CMP <=> 3'-CMP. 2',3'-Cyclic CMP + H2O <=> 3'-CMP (R03929, EC 3.1.4.16). Catalysed by 2',3'-cyclic-nucleotide 2'-phosphodiesterase / 3'-nucleotidase: LBP_cg2758; 2',3'-cyclic-nucleotide 2'-phosphodiesterase: LBP_cg1884.
3'-CMP <=> Cytidine. 3'-CMP + H2O <=> Cytidine + Orthophosphate (R02370, EC 3.1.3.6). Catalysed by 2',3'-cyclic-nucleotide 2'-phosphodiesterase / 3'-nucleotidase: LBP_cg2758.
2-Aminoethylphosphonate <=> Phosphonoacetaldehyde. 2-Aminoethylphosphonate + Pyruvate <=> Phosphonoacetaldehyde + L-Alanine (R04152, EC 2.6.1.37). Catalysed by 2-aminoethylphosphonate-pyruvate transaminase: LBP_cg0523.
alpha-D-Galactosyl-(1->4)-beta-D-galactosyl-(1->4)-beta-D-glucosyl-(1<->1)-ceramide <=> Lactosylceramide. alpha-D-Galactosyl-(1->4)-beta-D-galactosyl-(1->4)-beta-D-glucosyl-(1<->1)-ceramide + H2O <=> D-Galactose + Lactosylceramide (R03618, EC 3.2.1.22). Catalysed by alpha-galactosidase: LBP_cg0159, LBP_cg2832, LBP_p2g003.
4-Hydroxyphenylethanol <=> 4-Hydroxyphenylacetaldehyde. 4-Hydroxyphenylethanol + NAD+ <=> 4-Hydroxyphenylacetaldehyde + NADH + H+ (R04304, EC 1.1.1.90). Catalysed by aryl-alcohol dehydrogenase: LBP_cg2497.
L-Selenocysteine <=> L-Selenocystathionine. O-Phosphorylhomoserine + L-Selenocysteine <=> L-Selenocystathionine + Orthophosphate (R04944, EC 2.5.1.48). Catalysed by cystathionine gamma-synthase: LBP_cg2161.
L-Selenocystathionine <=> Selenohomocysteine. L-Selenocystathionine + H2O <=> Selenohomocysteine + Ammonia + Pyruvate (R04941, EC 4.4.1.13). Catalysed by cysteine-S-conjugate beta-lyase: LBP_cg0219; cysteine-S-conjugate beta-lyase: LBP_cg2253, LBP_cg2367.
Selenohomocysteine <=> L-Selenomethionine. Selenohomocysteine + 5-Methyltetrahydropteroyltri-L-glutamate <=> L-Selenomethionine + Tetrahydropteroyltri-L-glutamate (R09365, EC 2.1.1.13, 2.1.1.14). Catalysed by 5-methyltetrahydropteroyltriglutamate--homocysteine methyltransferase: LBP_cg1046; methionine synthase / methylenetetrahydrofolate reductase (NADH): LBP_cg1045.
L-Selenomethionine <=> Selenomethionyl-tRNA(Met). ATP + L-Selenomethionine + tRNA(Met) <=> AMP + Diphosphate + Selenomethionyl-tRNA(Met) (R04773, EC 6.1.1.10). Catalysed by methionyl-tRNA synthetase: LBP_cg0362.
L-Selenocysteine <=> L-Selenocystathionine. O-Succinyl-L-homoserine + L-Selenocysteine <=> L-Selenocystathionine + Succinate (R04946, EC 2.5.1.48). Catalysed by cystathionine gamma-synthase: LBP_cg2161.
2',3'-Cyclic GMP <=> Guanosine 3'-phosphate. 2',3'-Cyclic GMP + H2O <=> Guanosine 3'-phosphate (R05135, EC 3.1.4.16). Catalysed by 2',3'-cyclic-nucleotide 2'-phosphodiesterase / 3'-nucleotidase: LBP_cg2758; 2',3'-cyclic-nucleotide 2'-phosphodiesterase: LBP_cg1884.
Guanosine 3'-phosphate <=> Guanosine. Guanosine 3'-phosphate + H2O <=> Guanosine + Orthophosphate (R02148, EC 3.1.3.6). Catalysed by 2',3'-cyclic-nucleotide 2'-phosphodiesterase / 3'-nucleotidase: LBP_cg2758.
trans-3-Chloroallyl aldehyde <=> trans-3-Chloro-2-propene-1-ol. trans-3-Chloro-2-propene-1-ol + NAD+ <=> trans-3-Chloroallyl aldehyde + NADH + H+ (R05233, EC 1.1.1.1). Catalysed by alcohol dehydrogenase: LBP_cg0069; acetaldehyde dehydrogenase / alcohol dehydrogenase: LBP_cg0288, LBP_cg2927.
cis-3-Chloroallyl aldehyde <=> cis-3-Chloro-2-propene-1-ol. cis-3-Chloro-2-propene-1-ol + NAD+ <=> cis-3-Chloroallyl aldehyde + NADH + H+ (R05234, EC 1.1.1.1). Catalysed by alcohol dehydrogenase: LBP_cg0069; acetaldehyde dehydrogenase / alcohol dehydrogenase: LBP_cg0288, LBP_cg2927.
Chloroacetic acid <=> Glycolate. Chloroacetic acid + H2O <=> Glycolate + Hydrochloric acid (R05287, EC 3.8.1.2). Catalysed by 2-haloacid dehalogenase: LBP_cg2321.
D-Sorbitol <=> Sorbitol 6-phosphate. Protein N(pi)-phospho-L-histidine + D-Sorbitol <=> Protein histidine + Sorbitol 6-phosphate (R05820, EC 2.7.1.198). Catalysed by glucitol/sorbitol PTS system EIIA component: LBP_cg1810, LBP_cg2912; glucitol/sorbitol PTS system EIIB component: LBP_cg2913; glucitol/sorbitol PTS system EIIC component: LBP_cg2914.
Sorbitol 6-phosphate <=> D-Fructose 6-phosphate. Sorbitol 6-phosphate + NAD+ <=> D-Fructose 6-phosphate + NADH + H+ (R07133, EC 1.1.1.140). Catalysed by sorbitol-6-phosphate 2-dehydrogenase: LBP_cg2917.
(R)-Lipoate <=> Lipoyl-AMP. ATP + (R)-Lipoate <=> Diphosphate + Lipoyl-AMP (R07770, EC 6.3.1.20). Catalysed by lipoate---protein ligase: LBP_cg2168, LBP_cg2237.
scyllo-Inositol <=> 2,4,6/3,5-Pentahydroxycyclohexanone. scyllo-Inositol + NADP+ <=> 2,4,6/3,5-Pentahydroxycyclohexanone + NADPH + H+ (R09954, EC 1.1.1.-). Catalysed by scyllo-inositol 2-dehydrogenase (NADP+): LBP_cg2137.
(S)-2-Aminobutanoate <=> 2-Oxobutanoate. (S)-2-Aminobutanoate + 2-Oxoglutarate <=> 2-Oxobutanoate + L-Glutamate (R10991, EC 2.6.1.42). Catalysed by branched-chain amino acid aminotransferase: LBP_cg1961.
(S)-2-Aminobutanoate <=> gamma-L-Glutamyl-L-2-aminobutyrate. ATP + L-Glutamate + (S)-2-Aminobutanoate <=> ADP + Orthophosphate + gamma-L-Glutamyl-L-2-aminobutyrate (R10993, EC 6.3.2.2). Catalysed by glutamate---cysteine ligase: LBP_cg1906.
(R)-Lipoate <=> Enzyme N6-(lipoyl)lysine. ATP + (R)-Lipoate + [Lipoyl-carrier protein]-L-lysine <=> Protein N6-(lipoyl)lysine + AMP + Diphosphate (R11143, EC 6.3.1.20). Catalysed by lipoate---protein ligase: LBP_cg2168, LBP_cg2237.
Isomaltose <=> D-Glucose. Isomaltose + H2O <=> alpha-D-Glucose + D-Glucose (R01718, EC 3.2.1.10). Catalysed by oligo-1,6-glucosidase: LBP_cg0163, LBP_cg0166.
Acyl-[acyl-carrier protein] <=> Acyl phosphate. Acyl-[acyl-carrier protein] + Orthophosphate <=> Acyl phosphate + Acyl-carrier protein (R12240, EC 2.3.1.274). Catalysed by phosphate acyltransferase: LBP_cg1244.
(R)-Lipoate <=> Lipoylprotein. ATP + (R)-Lipoate + Glycine cleavage system H <=> Lipoylprotein + AMP + Diphosphate (R12433, EC 6.3.1.20). Catalysed by lipoate---protein ligase: LBP_cg2168, LBP_cg2237.
Dihydrolipoate <=> Dihydrolipoyl-AMP. ATP + Dihydrolipoate <=> Dihydrolipoyl-AMP + Diphosphate (R12434). Catalysed by lipoate---protein ligase: LBP_cg2168, LBP_cg2237.
Acyl-[acyl-carrier protein] + Malonyl-[acyl-carrier protein] <=> 3-Oxoacyl-[acyl-carrier protein] + CO2 + Acyl-carrier protein (R02768, EC 2.3.1.179). Catalysed by 3-oxoacyl-[acyl-carrier-protein] synthase II: LBP_cg1284.

[Other genes on the map]
LBP_cg1496: Cadmium-/manganese-transporting P-type ATPase [K01535; EC 7.1.2.1]
LBP_cg1945: ATP synthase subunit a [K02108]
LBP_cg1943: ATP synthase subunit b [K02109]
LBP_cg1944: ATP synthase subunit c [K02110]
LBP_cg1941: ATP synthase subunit alpha [K02111; EC 7.1.2.2, 7.2.2.1]
LBP_cg1939: ATP synthase subunit beta [K02112; EC 7.1.2.2, 7.2.2.1]
LBP_cg1942: ATP synthase subunit delta [K02113]
LBP_cg1938: ATP synthase epsilon chain [K02114]
LBP_cg1940: ATP synthase gamma chain [K02115]
LBP_cg0201: Glucosamine-6-phosphate deaminase [K02564; EC 3.5.99.6]
LBP_cg0273: NADH dehydrogenase [K03885; EC 1.6.5.9]
LBP_cg0841: NADH dehydrogenase [K03885; EC 1.6.5.9]
LBP_cg1351: Penicillin binding protein 1A [K05366; EC 2.4.99.28, 3.4.16.4]
LBP_cg0978: Serine-type D-Ala-D-Ala carboxypeptidase [K07258; EC 3.4.16.4]
LBP_cg2593: Serine family D-Ala-D-Ala carboxypeptidase [K07258; EC 3.4.16.4]
LBP_cg0797: Serine-type D-Ala-D-Ala carboxypeptidase [K07260; EC 3.4.17.14]
LBP_cg1793: Penicillin binding protein 2B [K08724]
LBP_cg0298: Transaminase [K08969; EC 2.6.1.117]
LBP_cg1079: Penicillin binding protein 2A [K12555; EC 2.4.99.28, 3.4.16.4]
LBP_cg1189: Penicillin binding protein 2B [K21465]

[Modules complete in this genome]
Cysteine biosynthesis, serine => cysteine (M00021)
Tryptophan biosynthesis, chorismate => tryptophan (M00023)
Riboflavin biosynthesis, plants and bacteria, GTP => riboflavin/FMN/FAD (M00125)
C10-C20 isoprenoid biosynthesis, bacteria (M00364)
Histidine biosynthesis, PRPP => histidine (M00026)
Ornithine biosynthesis, glutamate => ornithine (M00028)
De novo purine biosynthesis, PRPP + glutamine => IMP (M00048)
Adenine ribonucleotide biosynthesis, IMP => ADP,ATP (M00049)
Guanine ribonucleotide biosynthesis, IMP => GDP,GTP (M00050)
Pyrimidine ribonucleotide biosynthesis, UMP => UDP/UTP,CDP/CTP (M00052)
Deoxyribonucleotide biosynthesis, ADP/GDP/CDP/UDP => dATP/dGTP/dCTP/dUTP (M00053)
C1-unit interconversion, prokaryotes (M00140)
Glycolysis, core module involving three-carbon compounds (M00002)
Pentose phosphate pathway (Pentose phosphate cycle) (M00004)
PRPP biosynthesis, ribose-5P => PRPP (M00005)
Pentose phosphate pathway, oxidative phase, glucose-6P => ribulose-5P (M00006)
Glycolysis (Embden-Meyerhof pathway), glucose => pyruvate (M00001)
Lysine biosynthesis, acetyl-DAP pathway, aspartate => lysine (M00525)
Pentose phosphate pathway, non-oxidative phase, fructose-6P => ribose-5P (M00007)
Proline biosynthesis, glutamate => proline (M00015)
Methionine biosynthesis, aspartate => homoserine => methionine (M00017)
Threonine biosynthesis, aspartate => homoserine => threonine (M00018)
Coenzyme A biosynthesis, pantothenate => CoA (M00120)
UDP-Glc biosynthesis, Glc => UDP-Glc (M00549)
Galactose degradation, Leloir pathway, galactose => alpha-D-glucose-1P (M00632)
UDP-Gal biosynthesis, Gal => UDP-Gal (M00554)
F-type ATPase, prokaryotes and chloroplasts (M00157)
Phosphate acetyltransferase-acetate kinase pathway, acetyl-CoA => acetate (M00579)
Fatty acid biosynthesis, initiation (M00082)
Fatty acid biosynthesis, elongation (M00083)
Pyruvate oxidation, pyruvate => acetyl-CoA (M00307)
Arginine biosynthesis, ornithine => arginine (M00844)
Glycogen biosynthesis, glucose-1P => glycogen/starch (M00854)
Pyrimidine deoxyribonucleotide biosynthesis, UDP => dTTP (M00938)
UDP-GlcNAc biosynthesis, prokaryotes, Fru-6P => UDP-GlcNAc (M00909)
Thiamine salvage pathway, HMP/HET => TMP (M00899)
UDP-MurNAc biosynthesis, Fru-6P => UDP-MurNAc (M00995)
